Vitamin B2 metabolism in Campylobacter coli 2685
Subsystem of AGORA2 Campylobacter coli 2685, a genome-scale metabolic model of Campylobacter coli 2685, version 2.01. It holds 11 reactions and 11 genes.

1. 3,4-Dihydroxy-2-butanone-4-phosphate synthase, EC 4.1.99.12
   D-ribulose 5-phosphate(2-) → 3,4-dihydroxy-2-butanone 4-phosphate + Formate + proton  (cytosol)
   Genes: 887318.3.940_6.peg

2. riboflavin synthase, EC 2.5.1.9
   4-(1-D-Ribitylamino)-5-aminouracil + 3,4-dihydroxy-2-butanone 4-phosphate → 6,7-Dimethyl-8-(1-D-ribityl)lumazine + 2 Water + hydrogenphosphate  (cytosol)
   Genes: 887318.3.295_8.peg

3. riboflavin synthase, EC 2.5.1.9
   2 6,7-Dimethyl-8-(1-D-ribityl)lumazine → 4-(1-D-Ribitylamino)-5-aminouracil + Riboflavin  (cytosol)
   Genes: 887318.3.1457_10.peg

4. Riboflavin Kinase, EC 2.7.1.26
   ATP + Riboflavin → ADP + FMN + proton  (cytosol)
   Genes: 887318.3.149_17_19.peg

5. FMN Adenylyltransferase, EC 2.7.7.2
   ATP + FMN + proton → Flavin adenine dinucleotide oxidized + Diphosphate  (cytosol)
   Genes: 887318.3.149_17_19.peg

6. diaminohydroxyphosphoribosylaminopryrimidine deaminase (25drapp), EC 3.5.4.26
   2,5-Diamino-6-(ribosylamino)-4-(3H)-pyrimidinone 5-phosphate + Water + proton → 5-Amino-6-(5-phosphoribosylamino)uracil + Ammonium  (cytosol)
   Genes: 887318.3."1745_2_5.peg or 887318.3.986_4".peg

7. 5-amino-6-(5-phosphoribosylamino)uracil reductase, EC 1.1.1.193
   5-Amino-6-(5-phosphoribosylamino)uracil + proton + Nicotinamide adenine dinucleotide phosphate - reduced → 5-Amino-6-(5-phosphoribitylamino)uracil + Nicotinamide adenine dinucleotide phosphate  (cytosol)
   Genes: 887318.3.1745_2_5.peg

8. pyrimidine phosphatase, EC 3.1.3.-
   5-Amino-6-(5-phosphoribitylamino)uracil + Water → 4-(1-D-Ribitylamino)-5-aminouracil + hydrogenphosphate  (cytosol)

9. GTP cyclohydrolase II, EC 3.5.4.25
   GTP + 3 Water → 2,5-Diamino-6-hydroxy-4-(5-phosphoribosylamino)-pyrimidine + Formate + 2 proton + Diphosphate  (cytosol)
   Genes: 887318.3."904.peg or 887318.3.940_6".peg

10. diaminohydroxyphosphoribosylaminopyrimidine deaminase, EC 3.5.4.26
   2,5-Diamino-6-hydroxy-4-(5-phosphoribosylamino)-pyrimidine + Water + proton → 5-Amino-6-(5-phosphoribosylamino)uracil + Ammonium  (cytosol)
   Genes: CCO112_RS00300 and CCO112_RS00300

11. GTP diphosphokinase, EC 2.7.6.5
   ATP + GTP → AMP + Guanosine 3-diphosphate 5-triphosphate + proton  (cytosol)
   Genes: CCO112_RS02995